KBase model GCF_000763535.1: Transport, Inner Membrane
Organism: Vibrio coralliilyticus
38 reactions and 65 genes.
The model file names no subsystems; reactions are grouped by the subsystem or pathway that their identifiers have in BiGG, VMH, KEGG or MetaCyc, so a group may be only a fragment of its pathway.

reaction | equation | compartment | EC | gene rule | PMID
Cob(1)alamin transport via ABC system | H2O [cytosol] + ATP [cytosol] + Cbl [extracellular space] => ADP [cytosol] + Phosphate [cytosol] + H+ [cytosol] + Cbl [cytosol] | several | 3.6.3.33 | JV59_RS07970 and JV59_RS07965 and JV59_RS12705 | -
D-glucosamine transport via PEP:Pyr PTS | Phosphoenolpyruvate [cytosol] + GLUM [extracellular space] <=> Pyruvate [cytosol] + D-Glucosamine phosphate [cytosol] | several | - | JV59_RS02840 | -
D-fructose transport via PEP:Pyr PTS | Phosphoenolpyruvate [cytosol] + D-Fructose [extracellular space] <=> Pyruvate [cytosol] + D-fructose-1-phosphate [cytosol] | several | - | JV59_RS12130 and JV59_RS19260 and JV59_RS12115 and JV59_RS02840 and JV59_RS19250 | -
mannitol transport via PEP:Pyr PTS | Phosphoenolpyruvate [cytosol] + D-Mannitol [extracellular space] <=> Pyruvate [cytosol] + D-mannitol-1-phosphate [cytosol] | several | - | JV59_RS02840 and JV59_RS01160 | -
maltose transport via PEP:Pyr PTS | Phosphoenolpyruvate [cytosol] + Maltose [extracellular space] <=> Pyruvate [cytosol] + maltose-6-phosphate [cytosol] | several | - | (JV59_RS05740 and JV59_RS05115 and JV59_RS21385) or JV59_RS02840 | -
sucrose transport via PEP:Pyr PTS | Phosphoenolpyruvate [cytosol] + Sucrose [extracellular space] <=> Pyruvate [cytosol] + 6-Phosphosucrose [cytosol] | several | - | JV59_RS05900 and JV59_RS02840 and JV59_RS05105 | -
Galactitol transport via PEP:Pyr PTS | Phosphoenolpyruvate [cytosol] + Dulcose [extracellular space] <=> Pyruvate [cytosol] + Galactitol 1-phosphate [cytosol] | several | - | JV59_RS02840 | -
N-Acetyl-D-glucosamine transport via PEP:Pyr PTS | Phosphoenolpyruvate [cytosol] + N-Acetyl-D-glucosamine [extracellular space] <=> Pyruvate [cytosol] + N-Acetyl-D-glucosamine 6-phosphate [cytosol] | several | - | JV59_RS02840 and JV59_RS11495 | -
arbutin transport via PEP:Pyr PTS | Phosphoenolpyruvate [cytosol] + Ursin [extracellular space] <=> Pyruvate [cytosol] + Arbutin-6P [cytosol] | several | - | JV59_RS02840 and JV59_RS19190 | -
D-sorbitol transport via PEP:Pyr PTS | Phosphoenolpyruvate [cytosol] + Sorbitol [extracellular space] <=> Pyruvate [cytosol] + Sorbitol 6-phosphate [cytosol] | several | - | JV59_RS02840 | -
D-mannose transport via PEP:Pyr PTS | Phosphoenolpyruvate [cytosol] + D-Mannose [extracellular space] <=> Pyruvate [cytosol] + D-mannose-6-phosphate [cytosol] | several | - | JV59_RS02840 | -
D-glucose transport via PEP:Pyr PTS | D-Glucose [extracellular space] + Phosphoenolpyruvate [cytosol] <=> Pyruvate [cytosol] + D-glucose-6-phosphate [cytosol] | several | - | (JV59_RS10345 and JV59_RS02835) or (JV59_RS10345 and JV59_RS02835 and JV59_RS02840) | -
trehalose transport via PEP:Pyr PTS | Phosphoenolpyruvate [cytosol] + TRHL [extracellular space] <=> Pyruvate [cytosol] + Trehalose 6-phosphate [cytosol] | several | - | JV59_RS02840 and JV59_RS02685 | -
ATP phosphohydrolase (glycerol-3-phosphate-importing) | H2O [cytosol] + ATP [cytosol] + Glycerol-3-phosphate [extracellular space] => ADP [cytosol] + Phosphate [cytosol] + H+ [cytosol] + Glycerol-3-phosphate [cytosol] | several | 3.6.3.20, 7.6.2.j | JV59_RS23585 or JV59_RS23580 | -
Na+/glutamate symport | L-Glutamate [extracellular space] + Na+ [extracellular space] <=> L-Glutamate [cytosol] + Na+ [cytosol] | several | - | JV59_RS11645 and JV59_RS24425 and JV59_RS09125 | -
Succintate transport via proton symport (3 H) | Succinate [extracellular space] + 3 H+ [extracellular space] <=> Succinate [cytosol] + 3 H+ [cytosol] | several | - | JV59_RS16735 and JV59_RS14020 | -
nonpolar-amino-acid-transporting ATPase | H2O [cytosol] + ATP [cytosol] + L-Methionine [extracellular space] => ADP [cytosol] + Phosphate [cytosol] + L-Methionine [cytosol] + H+ [cytosol] | several | 3.6.3.22 | JV59_RS25035 and JV59_RS02655 and JV59_RS02660 | -
ATP phosphohydrolase (polar-amino-acid-importing) | H2O [cytosol] + ATP [cytosol] + L-Histidine [extracellular space] => ADP [cytosol] + Phosphate [cytosol] + H+ [cytosol] + L-Histidine [cytosol] | several | 3.6.3.21 | JV59_RS09615 | -
ATP phosphohydrolase (taurine-importing) | H2O [cytosol] + ATP [cytosol] + Taurine [extracellular space] => ADP [cytosol] + Phosphate [cytosol] + H+ [cytosol] + Taurine [cytosol] | several | 3.6.3.36, 3.A.1.17.- | JV59_RS21105 | -
spermidine transport via ABC system | H2O [cytosol] + ATP [cytosol] + Spermidine [extracellular space] => ADP [cytosol] + Phosphate [cytosol] + H+ [cytosol] + Spermidine [cytosol] | several | 3.6.3.31 | JV59_RS06870 and JV59_RS06890 and JV59_RS06885 and JV59_RS16305 and JV59_RS06880 and JV59_RS06875 and JV59_RS16295 and JV59_RS16300 | -
D-methionine transport via ABC system | H2O [cytosol] + ATP [cytosol] + D-Methionine [extracellular space] => ADP [cytosol] + Phosphate [cytosol] + H+ [cytosol] + D-Methionine [cytosol] | several | 7.4.2.j | JV59_RS25035 and JV59_RS02655 and JV59_RS02660 | -
L-asparate transport via proton symport (3 H) | L-Aspartate [extracellular space] + 3 H+ [extracellular space] <=> L-Aspartate [cytosol] + 3 H+ [cytosol] | several | - | JV59_RS16735 and JV59_RS14020 | -
ATP phosphohydrolase (polar-amino-acid-importing) | H2O [cytosol] + ATP [cytosol] + L-Lysine [extracellular space] => ADP [cytosol] + Phosphate [cytosol] + L-Lysine [cytosol] + H+ [cytosol] | several | 3.6.3.21 | JV59_RS21685 and JV59_RS09625 | -
putrescine transport via ABC system | H2O [cytosol] + ATP [cytosol] + Putrescine [extracellular space] => ADP [cytosol] + Phosphate [cytosol] + H+ [cytosol] + Putrescine [cytosol] | several | 3.6.3.31 | JV59_RS06870 and JV59_RS06890 and JV59_RS06885 and JV59_RS16305 and JV59_RS06880 and JV59_RS06875 and JV59_RS16295 and JV59_RS16300 | -
3-phenylpropionate transport via proton symport, reversible | H+ [extracellular space] + Phenylpropanoate [extracellular space] <=> H+ [cytosol] + Phenylpropanoate [cytosol] | several | - | JV59_RS14095 | -
ATP phosphohydrolase (disaccharide-importing) | H2O [cytosol] + ATP [cytosol] + Amylotriose [extracellular space] => ADP [cytosol] + Phosphate [cytosol] + H+ [cytosol] + Amylotriose [cytosol] | several | 3.6.3.18 | (JV59_RS05740 and JV59_RS05115 and JV59_RS21385) or (JV59_RS17705 and JV59_RS17710 and JV59_RS17715 and JV59_RS17700 and JV59_RS23600) | -
ATP phosphohydrolase (polar-amino-acid-importing) | H2O [cytosol] + ATP [cytosol] + L-Aspartate [extracellular space] => ADP [cytosol] + Phosphate [cytosol] + L-Aspartate [cytosol] + H+ [cytosol] | several | 3.6.3.21 | JV59_RS07610 and JV59_RS07600 and JV59_RS07605 | -
Maltose-ABC transport | H2O [cytosol] + ATP [cytosol] + Maltose [extracellular space] => ADP [cytosol] + Phosphate [cytosol] + H+ [cytosol] + Maltose [cytosol] | several | 3.6.3.18, 3.6.3.19, 3.A.1.1.- | (JV59_RS05740 and JV59_RS05115 and JV59_RS21385) or (JV59_RS23600 and JV59_RS17700) or (JV59_RS17705 and JV59_RS17715 and JV59_RS17710) | -
ATP phosphohydrolase (polar-amino-acid-importing) | H2O [cytosol] + ATP [cytosol] + L-Glutamate [extracellular space] => ADP [cytosol] + Phosphate [cytosol] + L-Glutamate [cytosol] + H+ [cytosol] | several | 3.6.3.21 | JV59_RS07610 and JV59_RS07600 and JV59_RS07605 | -
Glycine betaine transport via ABC system | H2O [cytosol] + ATP [cytosol] + BET [extracellular space] => ADP [cytosol] + Phosphate [cytosol] + H+ [cytosol] + BET [cytosol] | several | 3.A.1.12.- | (JV59_RS20280 and JV59_RS22180) or (JV59_RS09900 and JV59_RS20290) | -
formate transport in via proton symport | Formate [extracellular space] + H+ [extracellular space] <=> Formate [cytosol] + H+ [cytosol] | several | - | JV59_RS04275 and JV59_RS19530 | -
nonpolar-amino-acid-transporting ATPase | H2O [cytosol] + ATP [cytosol] + L-Proline [extracellular space] => ADP [cytosol] + Phosphate [cytosol] + H+ [cytosol] + L-Proline [cytosol] | several | 3.6.3.22 | (JV59_RS20280 and JV59_RS22180) or (JV59_RS09900 and JV59_RS20290) | -
monosaccharide-transporting ATPase | H2O [cytosol] + ATP [cytosol] + D-Ribose [extracellular space] => ADP [cytosol] + Phosphate [cytosol] + H+ [cytosol] + D-Ribose [cytosol] | several | 3.6.3.17 | JV59_RS17565 and JV59_RS17560 and JV59_RS17555 and JV59_RS17570 | -
maltohexaose transport via ABC system | H2O [cytosol] + ATP [cytosol] + Maltohexaose [extracellular space] => ADP [cytosol] + Phosphate [cytosol] + H+ [cytosol] + Maltohexaose [cytosol] | several | - | (JV59_RS05740 and JV59_RS05115 and JV59_RS21385) or JV59_RS17710 or JV59_RS17715 or (JV59_RS23600 and JV59_RS17700) or JV59_RS17705 | -
thiamine transport via ABC system | H2O [cytosol] + ATP [cytosol] + Thiamin [extracellular space] => ADP [cytosol] + Phosphate [cytosol] + H+ [cytosol] + Thiamin [cytosol] | several | 7.6.2.p | JV59_RS00620 and JV59_RS00625 and JV59_RS00615 | -
manganese transport in via proton symport | Mn2+ [extracellular space] + H+ [extracellular space] => Mn2+ [cytosol] + H+ [cytosol] | several | 2.A.55.-.- | - | -
ornithine transport via ABC system | H2O [cytosol] + ATP [cytosol] + Ornithine [extracellular space] => ADP [cytosol] + Phosphate [cytosol] + Ornithine [cytosol] + H+ [cytosol] | several | 3.6.3.21 | JV59_RS21685 and JV59_RS09625 | -
arginine/ornithine antiporter | L-Arginine [extracellular space] + Ornithine [cytosol] <=> L-Arginine [cytosol] + Ornithine [extracellular space] | several | - | JV59_RS14025 and JV59_RS23260 | -

Genes: JV59_RS21685, JV59_RS09625, JV59_RS07970, JV59_RS07965, JV59_RS12705, JV59_RS02840, JV59_RS12130, JV59_RS19260, JV59_RS12115, JV59_RS19250, JV59_RS23585, JV59_RS23580, JV59_RS11645, JV59_RS24425, JV59_RS09125, JV59_RS16735, JV59_RS14020, JV59_RS01160, JV59_RS14025, JV59_RS23260, JV59_RS05740, JV59_RS05115, JV59_RS21385, JV59_RS25035, JV59_RS02655, JV59_RS02660, JV59_RS09615, JV59_RS05900, JV59_RS05105, JV59_RS21105, JV59_RS06870, JV59_RS06890, JV59_RS06885, JV59_RS16305, JV59_RS06880, JV59_RS06875, JV59_RS16295, JV59_RS16300, JV59_RS11495, JV59_RS19190, JV59_RS14095, JV59_RS17705, JV59_RS17710, JV59_RS17715, JV59_RS17700, JV59_RS23600, JV59_RS07610, JV59_RS07600, JV59_RS07605, JV59_RS20280, JV59_RS22180, JV59_RS09900, JV59_RS20290, JV59_RS04275, JV59_RS19530, JV59_RS10345, JV59_RS02835, JV59_RS02685, JV59_RS17565, JV59_RS17560, JV59_RS17555, JV59_RS17570, JV59_RS00620, JV59_RS00625, JV59_RS00615